One subsystem of S45_minglc_871_04-11-2021 (andreas-wagner-uzh/community-assembly-2022), a genome-scale metabolic model of an organism or community that the file does not name: 6 reactions.
The model file names no subsystems; reactions are grouped by the subsystem or pathway that their identifiers have in BiGG, VMH, KEGG or MetaCyc, so a group may be only a fragment of its pathway.

- ATP + L-Cysteine + 4-phosphopantothenate -> PPi + AMP + (R)-4'-Phosphopantothenoyl-L-cysteine in the cytosol. (R)-4'-Phosphopantothenate:L-cysteine ligase, no gene assigned.
- NAD + (R)-3,3-Dimethylmalate <-> NADH + CO2 + H+ + 3mob in the cytosol. (R)-3,3-Dimethylmalate:NAD+ oxidoreductase (decarboxylating), no gene assigned.
- H2O + dpcoa <-> AMP + pan4p in the cytosol. Dephospho-CoA nucleotidohydrolase, no gene assigned.
- 2 Pyruvate -> CO2 + ALCTT in the cytosol. 2-Acetolactate pyruvate-lyase (carboxylating), no gene assigned.
- NADPH + H+ + ALCTT -> NADP + 2,3-Dihydroxy-isovalerate in the cytosol. 2,3-Dihydroxy-3-methylbutanoate:NADP+ oxidoreductase (isomerizing), no gene assigned.
- 2,3-Dihydroxy-isovalerate -> H2O + 3mob in the cytosol. 2,3-Dihydroxy-3-methylbutanoate hydro-lyase, no gene assigned.

Subsystem: Pantothenate and CoA biosynthesis